De Novo Triacylglycerol Biosynthesis TG(16:0/18:1(9Z)/20:0) (SMP0065225, PW066235)

Organism: Mus musculus
Category: Metabolic

Summary:
A triglyceride (TG, triacylglycerol, TAG, or triacylglyceride) is an ester derived from glycerol and three fatty acids. Triglycerides are the main constituents of body fat in humans and other animals, as well as vegetable fat. They are also present in the blood to enable the bidirectional transference of adipose fat and blood glucose from the liver, and are a major component of human skin oils (Wikipedia). De novo biosynthesis of triglycerides is also known as the phosphatidic acid pathway, and it is mainly associated with the liver and adipose tissue. All membrane-localized enzymes are coloured dark green in the image. First, dihydroxyacetone phosphate (or glycerone phosphate) from glycolysis is used by the cytosolic enzyme glycerol-3-phosphate dehydrogenase [NAD(+)] to synthesize sn-glycerol 3-phosphate. Second, the mitochondrial outer membrane enzyme glycerol-3-phosphate acyltransferase esterifies an acyl-group to the sn-1 position of sn-glycerol 3-phosphate to form 1-acyl-sn-glycerol 3-phosphate (lysophosphatidic acid or LPA). The next three steps are localized to the endoplasmic reticulum membrane. The enzyme 1-acyl-sn-glycerol-3-phosphate acyltransferase converts LPA into phosphatidic acid (1,2-diacyl-sn-glycerol 3-phosphate) by esterifying an acyl-group to the sn-2 position of the glycerol backbone. Next, magnesium-dependent phosphatidate phosphatase catalyzes the conversion of phosphatidic acid into diacylglycerol. Last, the enzyme diacylglycerol O-acyltransferase synthesizes triacylglycerol from diacylglycerol and a fatty acyl-CoA.

Steps:
1. NADH + Dihydroxyacetone phosphate + Hydrogen Ion => NAD + Glycerol 3-phosphate; enzyme: Glycerol-3-phosphate dehydrogenase [NAD(+)], cytoplasmic (Gpd1)
2. Palmityl-CoA + Glycerol 3-phosphate => Coenzyme A + LPA(16:0/0:0); enzyme: Glycerol-3-phosphate acyltransferase 1, mitochondrial (Gpam)
3. Transport: LPA(16:0/0:0) [Mitochondrial Outer Membrane] => LPA(16:0/0:0) [Endoplasmic Reticulum Membrane]
4. Oleoyl-CoA + LPA(16:0/0:0) => Coenzyme A + PA(16:0/18:1(9Z)); enzyme: 1-acyl-sn-glycerol-3-phosphate acyltransferase beta (Agpat2)
5. PA(16:0/18:1(9Z)) + Water => DG(16:0/18:1(9Z)/0:0) + Phosphate; enzyme: Phosphatidate phosphatase LPIN1 (Lpin1)
6. Eicosanoyl-CoA + DG(16:0/18:1(9Z)/0:0) => TG(16:0/18:1(9Z)/20:0)[iso6] + Coenzyme A; enzyme: Diacylglycerol O-acyltransferase 1 (Dgat1)

Linked pathways:
Glycolysis via Dihydroxyacetone phosphate

Proteins:
Diacylglycerol O-acyltransferase 1 (Dgat1, Q9Z2A7); Glycerol-3-phosphate acyltransferase 1, mitochondrial (Gpam, Q61586); Phosphatidate phosphatase LPIN1 (Lpin1, Q91ZP3); 1-acyl-sn-glycerol-3-phosphate acyltransferase beta (Agpat2, Q8K3K7); Glycerol-3-phosphate dehydrogenase [NAD(+)], cytoplasmic (Gpd1, P13707)

Metabolites:
Coenzyme A; DG(16:0/18:1(9Z)/0:0); Dihydroxyacetone phosphate; Eicosanoyl-CoA; Glycerol 3-phosphate; Hydrogen Ion; LPA(16:0/0:0); NAD; NADH; Oleoyl-CoA; PA(16:0/18:1(9Z)); Palmityl-CoA; Phosphate; TG(16:0/18:1(9Z)/20:0)[iso6]; Water